Transport, periplasmatic in Escherichia coli KTE53 (part 2 of 6)
Subsystem of AGORA2 Escherichia coli KTE53, a genome-scale metabolic model of Escherichia coli KTE53, version 2.01. It holds 1135 reactions.

175. L-alanyl-L-aspartate diffusion extracellular to periplasm (ALAASPtex)
   L-alanyl-L-aspartate [extracellular space] <=> L-alanyl-L-aspartate [periplasm]

176. L-alanyl-L-aspartate transport via ABC system, periplasmatic (ALAASPabcpp)
   L-alanyl-L-aspartate [periplasm] + ATP [cytosol] + H2O [cytosol] => ADP [cytosol] + L-alanyl-L-aspartate [cytosol] + H+ [cytosol] + phosphate [cytosol]

177. L-alanyl-L-glutamine diffusion extracellular to periplasm (ALAGLNtex)
   L-alanyl-L-glutamine [extracellular space] <=> L-alanyl-L-glutamine [periplasm]

178. L-alanyl-L-glutamine transport via ABC system, periplasmatic (ALAGLNabcpp)
   L-alanyl-L-glutamine [periplasm] + ATP [cytosol] + H2O [cytosol] => ADP [cytosol] + L-alanyl-L-glutamine [cytosol] + H+ [cytosol] + phosphate [cytosol]

179. L-alanyl-L-glutamate diffusion extracellular to periplasm (ALAGLUtex)
   L-alanyl-L-glutamate [extracellular space] <=> L-alanyl-L-glutamate [periplasm]

180. L-alanyl-L-glutamate transport via ABC system, periplasmatic (ALAGLUabcpp)
   L-alanyl-L-glutamate [periplasm] + ATP [cytosol] + H2O [cytosol] => ADP [cytosol] + L-alanyl-L-glutamate [cytosol] + H+ [cytosol] + phosphate [cytosol]

181. L-alanylglycine diffusion extracellular to periplasm (ALAGLYtex)
   L-alanylglycine [extracellular space] <=> L-alanylglycine [periplasm]

182. L-alanylglycine transport via ABC system, periplasmatic (ALAGLYabcpp)
   L-alanylglycine [periplasm] + ATP [cytosol] + H2O [cytosol] => ADP [cytosol] + L-alanylglycine [cytosol] + H+ [cytosol] + phosphate [cytosol]

183. L-alanyl-L-histidine diffusion extracellular to periplasm (ALAHIStex)
   L-alanyl-L-histidine [extracellular space] <=> L-alanyl-L-histidine [periplasm]

184. L-alanyl-L-histidine transport via ABC system, periplasmatic (ALAHISabcpp)
   L-alanyl-L-histidine [periplasm] + ATP [cytosol] + H2O [cytosol] => ADP [cytosol] + L-alanyl-L-histidine [cytosol] + H+ [cytosol] + phosphate [cytosol]

185. L-alanyl-L-leucine diffusion extracellular to periplasm (ALALEUtex)
   L-alanyl-L-leucine [extracellular space] <=> L-alanyl-L-leucine [periplasm]

186. L-alanyl-L-leucine transport via ABC system, periplasmatic (ALALEUabcpp)
   L-alanyl-L-leucine [periplasm] + ATP [cytosol] + H2O [cytosol] => ADP [cytosol] + L-alanyl-L-leucine [cytosol] + H+ [cytosol] + phosphate [cytosol]

187. L-alanyl-L-threonine diffusion extracellular to periplasm (ALATHRtex)
   L-alanyl-L-threonine [extracellular space] <=> L-alanyl-L-threonine [periplasm]

188. L-alanyl-L-threonine transport via ABC system, periplasmatic (ALATHRabcpp)
   L-alanyl-L-threonine [periplasm] + ATP [cytosol] + H2O [cytosol] => ADP [cytosol] + L-alanyl-L-threonine [cytosol] + H+ [cytosol] + phosphate [cytosol]

189. D-alanine diffusion extracellular to periplasm (ALA_Dtex)
   D-alanine [extracellular space] <=> D-alanine [periplasm]

190. D-Alanine Transport via Proton Symport, periplasmatic (DALAt2rpp)
   D-alanine [periplasm] + H+ [periplasm] <=> D-alanine [cytosol] + H+ [cytosol]

191. L-alanine diffusion extracellular to periplasm (ALA_Ltex)
   L-alanine [extracellular space] <=> L-alanine [periplasm]

192. Transport of Alanine via Pat4, periplasmatic (ALAPAT4tepp)
   L-alanine [periplasm] <=> L-alanine [cytosol]

193. L-alanine transport in via proton symport, periplasmatic (ALAt2pp)
   L-alanine [periplasm] + H+ [periplasm] => L-alanine [cytosol] + H+ [cytosol]

194. Allantoin diffusion extracellular to periplasm (ALLTNtex)
   Allantoin [extracellular space] <=> Allantoin [periplasm]

195. Allatoin transport in via proton symport, periplasmatic (ALLTNt2rpp)
   Allantoin [periplasm] + H+ [periplasm] <=> Allantoin [cytosol] + H+ [cytosol]

196. 4-Hydroxyalprazolam Glucuronide diffusion extracellular to periplasm (ALPZ_4OH_GLCtex)
   4-Hydroxyalprazolam Glucuronide [extracellular space] <=> 4-Hydroxyalprazolam Glucuronide [periplasm]

197. Glucuronate transport in via proton symport 4-Hydroxyalprazolam Glucuronide, periplasmatic (ALPZ_4OH_GLCt2pp)
   4-Hydroxyalprazolam Glucuronide [periplasm] + H+ [periplasm] => 4-Hydroxyalprazolam Glucuronide [cytosol] + H+ [cytosol]

198. beta-glucuronidase reaction product export 4-Hydroxyalprazolam, periplasmatic (ALPZ_4OHtepp)
   4-Hydroxyalprazolam [cytosol] => 4-Hydroxyalprazolam [periplasm]

199. 4-Hydroxyalprazolam diffusion extracellular to periplasm (ALPZ_4OHtex)
   4-Hydroxyalprazolam [extracellular space] <=> 4-Hydroxyalprazolam [periplasm]

200. Alpha-Hydroxyalprazolam Glucuronide diffusion extracellular to periplasm (ALPZ_AOH_GLCtex)
   Alpha-Hydroxyalprazolam Glucuronide [extracellular space] <=> Alpha-Hydroxyalprazolam Glucuronide [periplasm]

201. Glucuronate transport in via proton symport Alpha-Hydroxyalprazolam Glucuronide, periplasmatic (ALPZ_AOH_GLCt2pp)
   Alpha-Hydroxyalprazolam Glucuronide [periplasm] + H+ [periplasm] => Alpha-Hydroxyalprazolam Glucuronide [cytosol] + H+ [cytosol]

202. beta-glucuronidase reaction product export Alpha-Hydroxyalprazolam, periplasmatic (ALPZ_AOHtepp)
   Alpha-Hydroxyalprazolam [cytosol] => Alpha-Hydroxyalprazolam [periplasm]

203. Alpha-Hydroxyalprazolam diffusion extracellular to periplasm (ALPZ_AOHtex)
   Alpha-Hydroxyalprazolam [extracellular space] <=> Alpha-Hydroxyalprazolam [periplasm]

204. Desmethylalfentanil Glucuronide (AM14 Glucuronide) diffusion extracellular to periplasm (AM14_GLCtex)
   Desmethylalfentanil Glucuronide (AM14 Glucuronide) [extracellular space] <=> Desmethylalfentanil Glucuronide (AM14 Glucuronide) [periplasm]

205. Glucuronate transport in via proton symport Desmethylalfentanil Glucuronide (AM14 Glucuronide), periplasmatic (AM14_GLCt2pp)
   Desmethylalfentanil Glucuronide (AM14 Glucuronide) [periplasm] + H+ [periplasm] => Desmethylalfentanil Glucuronide (AM14 Glucuronide) [cytosol] + H+ [cytosol]

206. beta-glucuronidase reaction product export Desmethylalfentanil (AM14), periplasmatic (AM14tepp)
   Desmethylalfentanil (AM14) [cytosol] => Desmethylalfentanil (AM14) [periplasm]

207. Desmethylalfentanil (AM14) diffusion extracellular to periplasm (AM14tex)
   Desmethylalfentanil (AM14) [extracellular space] <=> Desmethylalfentanil (AM14) [periplasm]

208. beta-glucuronidase reaction product export AM1c (cyclosporine), periplasmatic (AM1CCStepp)
   AM1c (cyclosporine) [cytosol] => AM1c (cyclosporine) [periplasm]

209. AM1c (cyclosporine) diffusion extracellular to periplasm (AM1CCStex)
   AM1c (cyclosporine) [extracellular space] <=> AM1c (cyclosporine) [periplasm]

210. AM1c-glucuronide (cyclosporine) diffusion extracellular to periplasm (AM1CGLCtex)
   AM1c-glucuronide (cyclosporine) [extracellular space] <=> AM1c-glucuronide (cyclosporine) [periplasm]

211. Glucuronate transport in via proton symport AM1c-glucuronide (cyclosporine), periplasmatic (AM1CGLCt2pp)
   AM1c-glucuronide (cyclosporine) [periplasm] + H+ [periplasm] => AM1c-glucuronide (cyclosporine) [cytosol] + H+ [cytosol]

212. N-(4-Hydroxyphenyl)Propanamide Glucuronide (AM5 Glucuronide) diffusion extracellular to periplasm (AM5_GLCtex)
   N-(4-Hydroxyphenyl)Propanamide Glucuronide (AM5 Glucuronide) [extracellular space] <=> N-(4-Hydroxyphenyl)Propanamide Glucuronide (AM5 Glucuronide) [periplasm]

213. Glucuronate transport in via proton symport N-(4-Hydroxyphenyl)Propanamide Glucuronide (AM5 Glucuronide), periplasmatic (AM5_GLCt2pp)
   N-(4-Hydroxyphenyl)Propanamide Glucuronide (AM5 Glucuronide) [periplasm] + H+ [periplasm] => N-(4-Hydroxyphenyl)Propanamide Glucuronide (AM5 Glucuronide) [cytosol] + H+ [cytosol]

214. beta-glucuronidase reaction product export N-(4-Hydroxyphenyl)Propanamide (AM5), periplasmatic (AM5tepp)
   N-(4-Hydroxyphenyl)Propanamide (AM5) [cytosol] => N-(4-Hydroxyphenyl)Propanamide (AM5) [periplasm]

215. N-(4-Hydroxyphenyl)Propanamide (AM5) diffusion extracellular to periplasm (AM5tex)
   N-(4-Hydroxyphenyl)Propanamide (AM5) [extracellular space] <=> N-(4-Hydroxyphenyl)Propanamide (AM5) [periplasm]

216. Desmethylnoralfentanil Glucuronide (AM6 Glucuronide) diffusion extracellular to periplasm (AM6_GLCtex)
   Desmethylnoralfentanil Glucuronide (AM6 Glucuronide) [extracellular space] <=> Desmethylnoralfentanil Glucuronide (AM6 Glucuronide) [periplasm]

217. Glucuronate transport in via proton symport Desmethylnoralfentanil Glucuronide (AM6 Glucuronide), periplasmatic (AM6_GLCt2pp)
   Desmethylnoralfentanil Glucuronide (AM6 Glucuronide) [periplasm] + H+ [periplasm] => Desmethylnoralfentanil Glucuronide (AM6 Glucuronide) [cytosol] + H+ [cytosol]

218. beta-glucuronidase reaction product export Desmethylnoralfentanil (AM6), periplasmatic (AM6tepp)
   Desmethylnoralfentanil (AM6) [cytosol] => Desmethylnoralfentanil (AM6) [periplasm]

219. Desmethylnoralfentanil (AM6) diffusion extracellular to periplasm (AM6tex)
   Desmethylnoralfentanil (AM6) [extracellular space] <=> Desmethylnoralfentanil (AM6) [periplasm]

220. Carboxylamiodarone Glucuronide (M19) diffusion extracellular to periplasm (AMIO_C_GLCtex)
   Carboxylamiodarone Glucuronide (M19) [extracellular space] <=> Carboxylamiodarone Glucuronide (M19) [periplasm]

221. Glucuronate transport in via proton symport Carboxylamiodarone Glucuronide (M19), periplasmatic (AMIO_C_GLCt2pp)
   Carboxylamiodarone Glucuronide (M19) [periplasm] + H+ [periplasm] => Carboxylamiodarone Glucuronide (M19) [cytosol] + H+ [cytosol]

222. beta-glucuronidase reaction product export Carboxylamiodarone (M12), periplasmatic (AMIO_Ctepp)
   Carboxylamiodarone (M12) [cytosol] => Carboxylamiodarone (M12) [periplasm]

223. Carboxylamiodarone (M12) diffusion extracellular to periplasm (AMIO_Ctex)
   Carboxylamiodarone (M12) [extracellular space] <=> Carboxylamiodarone (M12) [periplasm]

224. Amiodarone Glucuronide (M16) diffusion extracellular to periplasm (AMIO_GLCtex)
   Amiodarone Glucuronide (M16) [extracellular space] <=> Amiodarone Glucuronide (M16) [periplasm]

225. Glucuronate transport in via proton symport Amiodarone Glucuronide (M16), periplasmatic (AMIO_GLCt2pp)
   Amiodarone Glucuronide (M16) [periplasm] + H+ [periplasm] => Amiodarone Glucuronide (M16) [cytosol] + H+ [cytosol]

226. beta-glucuronidase reaction product export Amiodarone, periplasmatic (AMIOtepp)
   Amiodarone [cytosol] => Amiodarone [periplasm]

227. Amiodarone diffusion extracellular to periplasm (AMIOtex)
   Amiodarone [extracellular space] <=> Amiodarone [periplasm]

228. Amantadine M6 Glucuronide diffusion extracellular to periplasm (AMNTD_M6_GLCtex)
   Amantadine M6 Glucuronide [extracellular space] <=> Amantadine M6 Glucuronide [periplasm]

229. Glucuronate transport in via proton symport Amantadine M6 Glucuronide, periplasmatic (AMNTD_M6_GLCt2pp)
   Amantadine M6 Glucuronide [periplasm] + H+ [periplasm] => Amantadine M6 Glucuronide [cytosol] + H+ [cytosol]

230. beta-glucuronidase reaction product export Oxidation Product Of M3 M6, periplasmatic (AMNTD_M6tepp)
   Oxidation Product Of M3 M6 [cytosol] => Oxidation Product Of M3 M6 [periplasm]

231. Oxidation Product Of M3 M6 diffusion extracellular to periplasm (AMNTD_M6tex)
   Oxidation Product Of M3 M6 [extracellular space] <=> Oxidation Product Of M3 M6 [periplasm]

232. 4-Aminobenzoylglycine Glucuronide diffusion extracellular to periplasm (AMN_B_GLY_GLCtex)
   4-Aminobenzoylglycine Glucuronide [extracellular space] <=> 4-Aminobenzoylglycine Glucuronide [periplasm]

233. Glucuronate transport in via proton symport 4-Aminobenzoylglycine Glucuronide, periplasmatic (AMN_B_GLY_GLCt2pp)
   4-Aminobenzoylglycine Glucuronide [periplasm] + H+ [periplasm] => 4-Aminobenzoylglycine Glucuronide [cytosol] + H+ [cytosol]

234. beta-glucuronidase reaction product export 4-Aminobenzoylglycine, periplasmatic (AMN_B_GLYtepp)
   4-Aminobenzoylglycine [cytosol] => 4-Aminobenzoylglycine [periplasm]

235. 4-Aminobenzoylglycine diffusion extracellular to periplasm (AMN_B_GLYtex)
   4-Aminobenzoylglycine [extracellular space] <=> 4-Aminobenzoylglycine [periplasm]

236. L-arabinose diffusion extracellular to periplasm (ARAB_Ltex)
   L-arabinose [extracellular space] <=> L-arabinose [periplasm]

237. L-arabinose transport via ABC system, periplasmatic (ARBabcpp), EC 3.6.3.17
   L-arabinose [periplasm] + ATP [cytosol] + H2O [cytosol] => ADP [cytosol] + L-arabinose [cytosol] + H+ [cytosol] + phosphate [cytosol]

238. Arbutin diffusion extracellular to periplasm (ARBTtex)
   Arbutin [extracellular space] <=> Arbutin [periplasm]

239. arbutin transport via PEP:Pyr PTS, periplasmatic (ARBTptspp)
   Arbutin [periplasm] + Phosphoenolpyruvate [cytosol] => Arbutin 6-phosphate [cytosol] + Pyruvate [cytosol]

240. L-arginine diffusion extracellular to periplasm (ARG_Ltex)
   L-arginine [extracellular space] <=> L-arginine [periplasm]

241. Y+Lat2 Utilized Transport, periplasmatic (r1667pp)
   L-arginine [periplasm] + Ornithine [cytosol] <=> L-arginine [cytosol] + Ornithine [periplasm]

242. Ornithine diffusion extracellular to periplasm (ORNtex)
   Ornithine [extracellular space] <=> Ornithine [periplasm]

243. putrescine/ornithine antiporter, periplasmatic (PTRCORNt7pp)
   Ornithine [cytosol] + Putrescine [periplasm] <=> Ornithine [periplasm] + Putrescine [cytosol]

244. putrescine excretion (cytosol to extracellular), periplasmatic (PTRCtex2pp)
   Putrescine [cytosol] => Putrescine [periplasm]

245. Putrescine-ABC transport, periplasmatic (PTRCabcpp), EC 3.6.3.31
   ATP [cytosol] + H2O [cytosol] + Putrescine [periplasm] => ADP [cytosol] + H+ [cytosol] + phosphate [cytosol] + Putrescine [cytosol]

246. putrescine transport in via proton symport, periplasmatic (PTRCt2pp)
   H+ [periplasm] + Putrescine [periplasm] => H+ [cytosol] + Putrescine [cytosol]

247. Putrescine diffusion extracellular to periplasm (PTRCtex)
   Putrescine [extracellular space] <=> Putrescine [periplasm]

248. L-asparagine diffusion extracellular to periplasm (ASN_Ltex)
   L-asparagine [extracellular space] <=> L-asparagine [periplasm]

249. L-asparagine reversible transport via proton symport, periplasmatic (ASNt2rpp)
   L-asparagine [periplasm] + H+ [periplasm] <=> L-asparagine [cytosol] + H+ [cytosol]

250. L-aspartate diffusion extracellular to periplasm (ASP_Ltex)
   L-aspartate [extracellular space] <=> L-aspartate [periplasm]

251. L-aspartate transport via ABC system, periplasmatic (ASPabcpp), EC 3.6.3.21
   L-aspartate [periplasm] + ATP [cytosol] + H2O [cytosol] => ADP [cytosol] + L-aspartate [cytosol] + H+ [cytosol] + phosphate [cytosol]

252. Aspartate transport via proton symport (2 H) irreversible, periplasmatic (ASPt2_2ipp)
   L-aspartate [periplasm] + 2 H+ [periplasm] => L-aspartate [cytosol] + 2 H+ [cytosol]

253. L-asparate transport via proton symport (3 H), periplasmatic (ASPt2_3pp)
   L-aspartate [periplasm] + 3 H+ [periplasm] => L-aspartate [cytosol] + 3 H+ [cytosol]

254. beta-glucuronidase reaction product export atorvastatin-acid, periplasmatic (ATVACIDtepp)
   atorvastatin-acid [cytosol] => atorvastatin-acid [periplasm]

255. atorvastatin-acid diffusion extracellular to periplasm (ATVACIDtex)
   atorvastatin-acid [extracellular space] <=> atorvastatin-acid [periplasm]

256. atorvastatin-acyl-glucuronide / G2 diffusion extracellular to periplasm (ATVACYLGLUCtex)
   atorvastatin-acyl-glucuronide / G2 [extracellular space] <=> atorvastatin-acyl-glucuronide / G2 [periplasm]

257. Glucuronate transport in via proton symport atorvastatin-acyl-glucuronide / G2, periplasmatic (ATVACYLGLUCt2pp)
   atorvastatin-acyl-glucuronide / G2 [periplasm] + H+ [periplasm] => atorvastatin-acyl-glucuronide / G2 [cytosol] + H+ [cytosol]

258. atorvastatin-ether-glucuronide -G1 diffusion extracellular to periplasm (ATVETHGLUCtex)
   atorvastatin-ether-glucuronide -G1 [extracellular space] <=> atorvastatin-ether-glucuronide -G1 [periplasm]

259. Glucuronate transport in via proton symport atorvastatin-ether-glucuronide -G1, periplasmatic (ATVETHGLUCt2pp)
   atorvastatin-ether-glucuronide -G1 [periplasm] + H+ [periplasm] => atorvastatin-ether-glucuronide -G1 [cytosol] + H+ [cytosol]

260. atorvastatin-lactone-ether-glucuronide / G3 diffusion extracellular to periplasm (ATVLACGLUCtex)
   atorvastatin-lactone-ether-glucuronide / G3 [extracellular space] <=> atorvastatin-lactone-ether-glucuronide / G3 [periplasm]

261. Glucuronate transport in via proton symport atorvastatin-lactone-ether-glucuronide / G3, periplasmatic (ATVLACGLUCt2pp)
   atorvastatin-lactone-ether-glucuronide / G3 [periplasm] + H+ [periplasm] => atorvastatin-lactone-ether-glucuronide / G3 [cytosol] + H+ [cytosol]

262. beta-glucuronidase reaction product export atorvastatin-lactone, periplasmatic (ATVLACtepp)
   atorvastatin-lactone [cytosol] => atorvastatin-lactone [periplasm]

263. atorvastatin-lactone diffusion extracellular to periplasm (ATVLACtex)
   atorvastatin-lactone [extracellular space] <=> atorvastatin-lactone [periplasm]

264. Bis-(P-Hydroxy-Phenyl)-Pyridyl-2-Methane Glucuronide diffusion extracellular to periplasm (BHPM_GLCtex)
   Bis-(P-Hydroxy-Phenyl)-Pyridyl-2-Methane Glucuronide [extracellular space] <=> Bis-(P-Hydroxy-Phenyl)-Pyridyl-2-Methane Glucuronide [periplasm]

265. Glucuronate transport in via proton symport Bis-(P-Hydroxy-Phenyl)-Pyridyl-2-Methane Glucuronide, periplasmatic (BHPM_GLCt2pp)
   Bis-(P-Hydroxy-Phenyl)-Pyridyl-2-Methane Glucuronide [periplasm] + H+ [periplasm] => Bis-(P-Hydroxy-Phenyl)-Pyridyl-2-Methane Glucuronide [cytosol] + H+ [cytosol]

266. beta-glucuronidase reaction product export (Bis-(P-Hydroxyphenyl)-Pyridyl-2-Methane, periplasmatic (BHPMtepp)
   (Bis-(P-Hydroxyphenyl)-Pyridyl-2-Methane [cytosol] => (Bis-(P-Hydroxyphenyl)-Pyridyl-2-Methane [periplasm]

267. (Bis-(P-Hydroxyphenyl)-Pyridyl-2-Methane diffusion extracellular to periplasm (BHPMtex)
   (Bis-(P-Hydroxyphenyl)-Pyridyl-2-Methane [extracellular space] <=> (Bis-(P-Hydroxyphenyl)-Pyridyl-2-Methane [periplasm]

268. beta-glucuronidase reaction product export BILR 355, periplasmatic (BILR_355tepp)
   BILR 355 [cytosol] => BILR 355 [periplasm]

269. BILR 355 diffusion extracellular to periplasm (BILR_355tex)
   BILR 355 [extracellular space] <=> BILR 355 [periplasm]

270. BILR M10 diffusion extracellular to periplasm (BILR_M10tex)
   BILR M10 [extracellular space] <=> BILR M10 [periplasm]

271. Glucuronate transport in via proton symport BILR M10, periplasmatic (BILR_M10t2pp)
   BILR M10 [periplasm] + H+ [periplasm] => BILR M10 [cytosol] + H+ [cytosol]

272. BILR M12 diffusion extracellular to periplasm (BILR_M12tex)
   BILR M12 [extracellular space] <=> BILR M12 [periplasm]

273. Glucuronate transport in via proton symport BILR M12, periplasmatic (BILR_M12t2pp)
   BILR M12 [periplasm] + H+ [periplasm] => BILR M12 [cytosol] + H+ [cytosol]

274. beta-glucuronidase reaction product export BILR M14, periplasmatic (BILR_M14tepp)
   BILR M14 [cytosol] => BILR M14 [periplasm]

275. BILR M14 diffusion extracellular to periplasm (BILR_M14tex)
   BILR M14 [extracellular space] <=> BILR M14 [periplasm]

276. BILR M15 diffusion extracellular to periplasm (BILR_M15tex)
   BILR M15 [extracellular space] <=> BILR M15 [periplasm]

277. Glucuronate transport in via proton symport BILR M15, periplasmatic (BILR_M15t2pp)
   BILR M15 [periplasm] + H+ [periplasm] => BILR M15 [cytosol] + H+ [cytosol]

278. BILR M16 diffusion extracellular to periplasm (BILR_M16tex)
   BILR M16 [extracellular space] <=> BILR M16 [periplasm]

279. Glucuronate transport in via proton symport BILR M16, periplasmatic (BILR_M16t2pp)
   BILR M16 [periplasm] + H+ [periplasm] => BILR M16 [cytosol] + H+ [cytosol]

280. beta-glucuronidase reaction product export BILR M7, periplasmatic (BILR_M7tepp)
   BILR M7 [cytosol] => BILR M7 [periplasm]

281. BILR M7 diffusion extracellular to periplasm (BILR_M7tex)
   BILR M7 [extracellular space] <=> BILR M7 [periplasm]

282. Bosentan Glucuronide diffusion extracellular to periplasm (BSN_GLCtex)
   Bosentan Glucuronide [extracellular space] <=> Bosentan Glucuronide [periplasm]

283. Glucuronate transport in via proton symport Bosentan Glucuronide, periplasmatic (BSN_GLCt2pp)
   Bosentan Glucuronide [periplasm] + H+ [periplasm] => Bosentan Glucuronide [cytosol] + H+ [cytosol]

284. beta-glucuronidase reaction product export Bosentan, periplasmatic (BSNtepp)
   Bosentan [cytosol] => Bosentan [periplasm]

285. Bosentan diffusion extracellular to periplasm (BSNtex)
   Bosentan [extracellular space] <=> Bosentan [periplasm]

286. Biotin diffusion extracellular to periplasm (BTNtex)
   Biotin [extracellular space] <=> Biotin [periplasm]

287. Biotin uptake via permease (reversible), periplasmatic (BTNT5rpp)
   Biotin [periplasm] <=> Biotin [cytosol]

288. butanesulfonate diffusion extracellular to periplasm (BUTSO3tex)
   butanesulfonate [extracellular space] <=> butanesulfonate [periplasm]

289. butanesulfonate transport via ABC system, periplasmatic (BUTSO3abcpp)
   ATP [cytosol] + butanesulfonate [periplasm] + H2O [cytosol] => ADP [cytosol] + butanesulfonate [cytosol] + H+ [cytosol] + phosphate [cytosol]

290. butyrate diffusion extracellular to periplasm (BUTtex)
   Butyrate [extracellular space] <=> Butyrate [periplasm]

291. Butyrate Transport via Proton Symport, Reversible, periplasmatic (BUTt2rpp)
   Butyrate [periplasm] + H+ [periplasm] <=> Butyrate [cytosol] + H+ [cytosol]

292. Benzamide transport via proton symport, periplasm (BZAMt2rpp)
   Benzamide [periplasm] + H+ [periplasm] <=> Benzamide [cytosol] + H+ [cytosol]

293. Benzoic Acid Glucuronide diffusion extracellular to periplasm (BZ_GLCtex)
   Benzoic Acid Glucuronide [extracellular space] <=> Benzoic Acid Glucuronide [periplasm]

294. Glucuronate transport in via proton symport Benzoic Acid Glucuronide, periplasmatic (BZ_GLCt2pp)
   Benzoic Acid Glucuronide [periplasm] + H+ [periplasm] => Benzoic Acid Glucuronide [cytosol] + H+ [cytosol]

295. beta-glucuronidase reaction product export Benzoate, periplasmatic (BZtepp)
   benzoate [cytosol] => benzoate [periplasm]

296. benzoate diffusion extracellular to periplasm (BZtex)
   benzoate [extracellular space] <=> benzoate [periplasm]

297. chenodeoxycholate diffusion extracellular to periplasm (C02528tex)
   chenodeoxycholate [extracellular space] <=> chenodeoxycholate [periplasm]

298. Bile acid transport, chenodeoxycholate, periplasmatic (BIACt2pp)
   chenodeoxycholate [periplasm] + H+ [periplasm] <=> chenodeoxycholate [cytosol] + H+ [cytosol]

299. calcium(2+) diffusion extracellular to periplasm (CA2tex), EC 3.6.3.8
   calcium(2+) [extracellular space] <=> calcium(2+) [periplasm]

300. Calcium transport via proton antiport, irreversible, periplasmatic (CAt4ipp)
   calcium(2+) [periplasm] + H+ [cytosol] => calcium(2+) [cytosol] + H+ [periplasm]

301. S-carboxy ibuprofen glucuronide diffusion extracellular to periplasm (CARIBUPGLU_Stex)
   S-carboxy ibuprofen glucuronide [extracellular space] <=> S-carboxy ibuprofen glucuronide [periplasm]

302. Glucuronate transport in via proton symport (in),S-carboxy ibuprofen glucuronide, periplasmatic (CARIBUPGLU_St2pp)
   S-carboxy ibuprofen glucuronide [periplasm] + H+ [periplasm] => S-carboxy ibuprofen glucuronide [cytosol] + H+ [cytosol]

303. beta-glucuronidase reaction product export,S-carboxy ibuprofen, periplasmatic (CARIBUP_Stepp)
   S-carboxy ibuprofen [cytosol] => S-carboxy ibuprofen [periplasm]

304. S-carboxy ibuprofen diffusion extracellular to periplasm (CARIBUP_Stex)
   S-carboxy ibuprofen [extracellular space] <=> S-carboxy ibuprofen [periplasm]

305. Cob(I)alamin diffusion extracellular to periplasm (CBL1tex)
   Cob(I)alamin [extracellular space] <=> Cob(I)alamin [periplasm]

306. Cob(1)alamin transport via ABC system, periplasmatic (CBL1abcpp), EC 3.6.3.33
   ATP [cytosol] + Cob(I)alamin [periplasm] + H2O [cytosol] => ADP [cytosol] + Cob(I)alamin [cytosol] + H+ [cytosol] + phosphate [cytosol]

307. Cobalamin secretion, periplasmatic (CBl1tepp)
   Cob(I)alamin [cytosol] => Cob(I)alamin [periplasm]

308. Cob(II)alamin diffusion extracellular to periplasm (CBL2tex)
   Cob(II)alamin [extracellular space] <=> Cob(II)alamin [periplasm]

309. Cob(II)alamin transport via ABC system, periplasmatic (CBL2abcpp)
   ATP [cytosol] + Cob(II)alamin [periplasm] + H2O [cytosol] => ADP [cytosol] + Cob(II)alamin [cytosol] + H+ [cytosol] + phosphate [cytosol]

310. Carbamazepine Glucuronide diffusion extracellular to periplasm (CBZ_GLCtex)
   Carbamazepine Glucuronide [extracellular space] <=> Carbamazepine Glucuronide [periplasm]

311. Glucuronate transport in via proton symport Carbamazepine Glucuronide, periplasmatic (CBZ_GLCt2pp)
   Carbamazepine Glucuronide [periplasm] + H+ [periplasm] => Carbamazepine Glucuronide [cytosol] + H+ [cytosol]

312. beta-glucuronidase reaction product export Carbamazepine, periplasmatic (CBZtepp)
   Carbamazepine [cytosol] => Carbamazepine [periplasm]

313. Carbamazepine diffusion extracellular to periplasm (CBZtex)
   Carbamazepine [extracellular space] <=> Carbamazepine [periplasm]

314. cadmium transport out via ABC system, periplasmatic (CD2abc1pp)
   ATP [cytosol] + Cadmium [cytosol] + H2O [cytosol] => ADP [cytosol] + Cadmium [periplasm] + H+ [cytosol] + phosphate [cytosol]

315. Cadmium diffusion extracellular to periplasm (CD2tex)
   Cadmium [extracellular space] <=> Cadmium [periplasm]

316. CD6168 Glucuronide diffusion extracellular to periplasm (CD6168_GLCtex)
   CD6168 Glucuronide [extracellular space] <=> CD6168 Glucuronide [periplasm]

317. Glucuronate transport in via proton symport CD6168 Glucuronide, periplasmatic (CD6168_GLCt2pp)
   CD6168 Glucuronide [periplasm] + H+ [periplasm] => CD6168 Glucuronide [cytosol] + H+ [cytosol]

318. beta-glucuronidase reaction product export CD6168, periplasmatic (CD6168tepp)
   CD6168 [cytosol] => CD6168 [periplasm]

319. CD6168 diffusion extracellular to periplasm (CD6168tex)
   CD6168 [extracellular space] <=> CD6168 [periplasm]

320. cellobiose diffusion extracellular to periplasm (CELLBtex)
   cellobiose [extracellular space] <=> cellobiose [periplasm]

321. cellobiose transport via PEPPyr PTS, periplasmatic (CELBptspp)
   cellobiose [periplasm] + Phosphoenolpyruvate [cytosol] => 6-Phospho-beta-D-glucosyl-(1,4)-D-glucose [cytosol] + Pyruvate [cytosol]

322. L-cysteinylglycine diffusion extracellular to periplasm (CGLYtex)
   L-cysteinylglycine [extracellular space] <=> L-cysteinylglycine [periplasm]

323. L-cysteinylglycine transport via ABC system, periplasmatic (CGLYabcpp)
   ATP [cytosol] + L-cysteinylglycine [periplasm] + H2O [cytosol] => ADP [cytosol] + L-cysteinylglycine [cytosol] + H+ [cytosol] + phosphate [cytosol]

324. Chloramphenicol 3-Glucuronide diffusion extracellular to periplasm (CHLPHNCL_GLCtex)
   Chloramphenicol 3-Glucuronide [extracellular space] <=> Chloramphenicol 3-Glucuronide [periplasm]

325. Glucuronate transport in via proton symport Chloramphenicol 3-Glucuronide, periplasmatic (CHLPHNCL_GLCt2pp)
   Chloramphenicol 3-Glucuronide [periplasm] + H+ [periplasm] => Chloramphenicol 3-Glucuronide [cytosol] + H+ [cytosol]

326. beta-glucuronidase reaction product export Chloramphenicol, periplasmatic (CHLPHNCLtepp)
   Chloramphenicol [cytosol] => Chloramphenicol [periplasm]

327. Chloramphenicol diffusion extracellular to periplasm (CHLPHNCLtex)
   Chloramphenicol [extracellular space] <=> Chloramphenicol [periplasm]

328. Cholate diffusion extracellular to periplasm (CHOLATEtex)
   Cholate [extracellular space] <=> Cholate [periplasm]

329. Bile acid transport, cholate, periplasmatic (BIACt1pp)
   Cholate [periplasm] + H+ [periplasm] <=> Cholate [cytosol] + H+ [cytosol]

330. Choline diffusion extracellular to periplasm (CHOLtex)
   Choline [extracellular space] <=> Choline [periplasm]

331. choline transport via proton symport, reversible, periplasmatic (CHLt2rpp)
   Choline [periplasm] + H+ [periplasm] <=> Choline [cytosol] + H+ [cytosol]

332. Citrate diffusion extracellular to periplasm (CITtex)
   Citrate [extracellular space] <=> Citrate [periplasm]

333. Citrate transport via succinate antiport, periplasmatic (CITt7pp)
   Citrate [periplasm] + Succinate [cytosol] <=> Citrate [cytosol] + Succinate [periplasm]

334. succinate transport via proton symport (2 H), periplasmatic (SUCCt2_2pp)
   2 H+ [periplasm] + Succinate [periplasm] => 2 H+ [cytosol] + Succinate [cytosol]

335. Succinate transport via diffusion, periplasmatic (SUCCtpp)
   Succinate [cytosol] <=> Succinate [periplasm]

336. Succintate transport via proton symport (3 H), periplasmatic (SUCCt2_3pp)
   3 H+ [periplasm] + Succinate [periplasm] => 3 H+ [cytosol] + Succinate [cytosol]

337. Succinate diffusion extracellular to periplasm (SUCCtex)
   Succinate [extracellular space] <=> Succinate [periplasm]

338. iron (III) dicitrate transport via ABC system, periplasmatic (FEDCabcpp)
   ATP [cytosol] + 2 Citrate [periplasm] + Fe3+ [periplasm] + H2O [cytosol] => ADP [cytosol] + 2 Citrate [cytosol] + Fe3+ [cytosol] + H+ [cytosol] + phosphate [cytosol]

339. Carboxycelecoxib Glucuronide diffusion extracellular to periplasm (CLCXB_C_GLCtex)
   Carboxycelecoxib Glucuronide [extracellular space] <=> Carboxycelecoxib Glucuronide [periplasm]

340. Glucuronate transport in via proton symport Carboxycelecoxib Glucuronide, periplasmatic (CLCXB_C_GLCt2pp)
   Carboxycelecoxib Glucuronide [periplasm] + H+ [periplasm] => Carboxycelecoxib Glucuronide [cytosol] + H+ [cytosol]

341. beta-glucuronidase reaction product export Carboxycelecoxib, periplasmatic (CLCXB_Ctepp)
   Carboxycelecoxib [cytosol] => Carboxycelecoxib [periplasm]

342. Carboxycelecoxib diffusion extracellular to periplasm (CLCXB_Ctex)
   Carboxycelecoxib [extracellular space] <=> Carboxycelecoxib [periplasm]

343. Celecoxib Glucuronide diffusion extracellular to periplasm (CLCXB_GLCtex)
   Celecoxib Glucuronide [extracellular space] <=> Celecoxib Glucuronide [periplasm]

344. Glucuronate transport in via proton symport Celecoxib Glucuronide, periplasmatic (CLCXB_GLCt2pp)
   Celecoxib Glucuronide [periplasm] + H+ [periplasm] => Celecoxib Glucuronide [cytosol] + H+ [cytosol]

345. beta-glucuronidase reaction product export Celecoxib, periplasmatic (CLCXBtepp)
   Celecoxib [cytosol] => Celecoxib [periplasm]

346. Celecoxib diffusion extracellular to periplasm (CLCXBtex)
   Celecoxib [extracellular space] <=> Celecoxib [periplasm]

347. beta-glucuronidase reaction product export Clopidogrel Carboxylic Acid, periplasmatic (CLOBI_Ctepp)
   Clopidogrel Carboxylic Acid [cytosol] => Clopidogrel Carboxylic Acid [periplasm]

348. Clopidogrel Carboxylic Acid diffusion extracellular to periplasm (CLOBI_Ctex)
   Clopidogrel Carboxylic Acid [extracellular space] <=> Clopidogrel Carboxylic Acid [periplasm]

349. Clopidogrel Acyl-Beta-D-Glucuronide diffusion extracellular to periplasm (CLOBI_GLCtex)
   Clopidogrel Acyl-Beta-D-Glucuronide [extracellular space] <=> Clopidogrel Acyl-Beta-D-Glucuronide [periplasm]

350. Glucuronate transport in via proton symport Clopidogrel Acyl-Beta-D-Glucuronide, periplasmatic (CLOBI_GLCt2pp)
   Clopidogrel Acyl-Beta-D-Glucuronide [periplasm] + H+ [periplasm] => Clopidogrel Acyl-Beta-D-Glucuronide [cytosol] + H+ [cytosol]

351. Chloride diffusion extracellular to periplasm (CLtex)
   Chloride [extracellular space] <=> Chloride [periplasm]

352. Major Facilitator(MFS) TCDB:2.A.1.14.6, periplasmatic (r2137pp)
   Chloride [periplasm] <=> Chloride [cytosol]

353. carbon dioxide diffusion extracellular to periplasm (CO2tex)
   CO2 [extracellular space] <=> CO2 [periplasm]

354. CO2 Transporter via Diffusion, periplasmatic (CO2tpp)
   CO2 [periplasm] <=> CO2 [cytosol]

355. Co2+ diffusion extracellular to periplasm (COBALT2tex)
   Co2+ [extracellular space] <=> Co2+ [periplasm]

356. cobalt transport in/out via permease (no H+), periplasmatic (COBALTt5pp)
   Co2+ [cytosol] <=> Co2+ [periplasm]

357. L-Carnitine diffusion extracellular to periplasm (CRNtex)
   L-Carnitine [extracellular space] <=> L-Carnitine [periplasm]

358. Carnitine/butyrobetaine antiporter, periplasmatic (CRNt7pp)
   L-Carnitine [periplasm] + gamma-butyrobetaine [cytosol] <=> L-Carnitine [cytosol] + gamma-butyrobetaine [periplasm]

359. gamma-butyrobetaine diffusion extracellular to periplasm (GBBTNtex)
   gamma-butyrobetaine [extracellular space] <=> gamma-butyrobetaine [periplasm]

360. beta-glucuronidase reaction product export cerivastatin-M1, periplasmatic (CRVSM1tepp)
   cerivastatin-M1 [cytosol] => cerivastatin-M1 [periplasm]

361. cerivastatin-M1 diffusion extracellular to periplasm (CRVSM1tex)
   cerivastatin-M1 [extracellular space] <=> cerivastatin-M1 [periplasm]

362. beta-glucuronidase reaction product export cerivastatin-M23, periplasmatic (CRVSM23tepp)
   cerivastatin-M23 [cytosol] => cerivastatin-M23 [periplasm]

363. cerivastatin-M23 diffusion extracellular to periplasm (CRVSM23tex)
   cerivastatin-M23 [extracellular space] <=> cerivastatin-M23 [periplasm]

364. cytosine diffusion extracellular to periplasm (CSNtex)
   cytosine [extracellular space] <=> cytosine [periplasm]

365. cytosine transport in via proton symport, periplasmatic (CSNt2pp)
   cytosine [periplasm] + H+ [periplasm] => cytosine [cytosol] + H+ [cytosol]

366. crotonobetaine diffusion extracellular to periplasm (CTBTtex)
   crotonobetaine [extracellular space] <=> crotonobetaine [periplasm]

367. Crotonobetaine transport, periplasmatic (CTBTtpp)
   crotonobetaine [cytosol] => crotonobetaine [periplasm]

368. Cu2+ diffusion extracellular to periplasm (CU2tex)
   Cu2+ [extracellular space] <=> Cu2+ [periplasm]

369. Copper transport via ABC system, periplasmatic (Cuabcpp)
   ATP [cytosol] + Cu2+ [periplasm] + H2O [cytosol] => ADP [cytosol] + Cu2+ [cytosol] + H+ [cytosol] + phosphate [cytosol]